target_model_Cluster23_nrps_ladderane (kaist-sbml/gem): Nicotinate and nicotinamide metabolism
Organism: an organism or community that the file does not name
3 reactions and 42 genes.

1. ATP:N-ribosylnicotinamide 5'-phosphotransferase (R02324)
   NMN + H+ + ADP <-> beta-nicotinamide D-riboside + ATP  (cytoplasm)
   Genes: SVEN_RS27695 or SVEN_RS21695 or SVEN_RS28110 or SVEN_RS34545 or SVEN_RS19585 or SVEN_RS22875 or SVEN_RS31645 or SVEN_RS36045 or SVEN_RS36705 or SVEN_RS33440 or SVEN_RS16740 or SVEN_RS09730 or SVEN_RS15225 or SVEN_RS33600 or SVEN_RS14265 or SVEN_RS19740 or SVEN_RS31980 or SVEN_RS05940 or SVEN_RS14920 or SVEN_RS04260 or SVEN_RS10350 or SVEN_RS05210 or SVEN_RS24520 or SVEN_RS32555 or SVEN_RS30095 or SVEN_RS30545 or SVEN_RS12250 or SVEN_RS14740 or SVEN_RS10660 or SVEN_RS06855 or SVEN_RS26825 or SVEN_RS28380 or SVEN_RS25655 or SVEN_RS20280 or SVEN_RS29180 or SVEN_RS31465 or SVEN_RS22275 or SVEN_RS27640 or SVEN_RS31710 or SVEN_RS05295 or SVEN_RS14025

2. nicotinamide ribonucleotide phosphohydrolase (R02323)
   NMN + H2O <-> Phosphate + beta-nicotinamide D-riboside  (cytoplasm)
   Genes: SVEN_RS30080

3. nicotinate D-ribonucleotide phosphohydrolase (R03346)
   H2O + Nicotinate D-ribonucleotide <-> beta-D-ribosylnicotinate + Phosphate  (cytoplasm)
   Genes: SVEN_RS30080